One subsystem of XR_SR (itsamit/BovineGut), a genome-scale metabolic model of an organism or community that the file does not name: 6 reactions and 2 genes.
The model file names no subsystems; reactions are grouped by the subsystem or pathway that their identifiers have in BiGG, VMH, KEGG or MetaCyc, so a group may be only a fragment of its pathway.

- (S)-Hydroxydecanoyl-CoA <-> (2E)-Decenoyl-CoA + H2O in the c0sr. (S)-Hydroxydecanoyl-CoA hydro-lyase (EC 4.2.1.17, 4.2.1.74), encoded by fig|6666666.1104745.peg.365.
- (S)-3-Hydroxydodecanoyl-CoA <-> (2E)-Dodecenoyl-CoA + H2O in the c0sr. (S)-3-Hydroxydodecanoyl-CoA hydro-lyase (EC 4.2.1.17, 4.2.1.74), encoded by fig|6666666.1104745.peg.365.
- (S)-3-Hydroxyhexadecanoyl-CoA <-> (2E)-Hexadecenoyl-CoA + H2O in the c0sr. (S)-3-Hydroxyhexadecanoyl-CoA hydro-lyase (EC 4.2.1.17, 4.2.1.74), encoded by fig|6666666.1104745.peg.365.
- (S)-Hydroxyoctanoyl-CoA <-> (2E)-Octenoyl-CoA + H2O in the c0sr. (S)-Hydroxyoctanoyl-CoA hydro-lyase (EC 4.2.1.17, 4.2.1.74), encoded by fig|6666666.1104745.peg.365.
- (S)-3-Hydroxytetradecanoyl-CoA <-> (2E)-Tetradecenoyl-CoA + H2O in the c0sr. (S)-3-Hydroxytetradecanoyl-CoA hydro-lyase (EC 4.2.1.17, 4.2.1.74), encoded by fig|6666666.1104745.peg.365.
- H2O + Palmitoyl-CoA <-> CoA + H+ + Palmitate in the c0pr. Palmitoyl-CoA hydrolase (EC 3.1.2.2, 3.1.2.22), encoded by fig|6666666.670881.peg.667.

Genes: fig|6666666.1104745.peg.365, fig|6666666.670881.peg.667

Subsystem: Fatty acid elongation